A KEGG organism pathway
Organism: Acinetobacter baumannii BJAB07104 (Prokaryotes > Bacteria > other Gammaproteobacteria > Acinetobacter) (part 5 of 8)
Projected from a reference pathway through KEGG orthologs, so not all of it need apply to this organism.

Reaction sequence 65:
7) 4-Amino-2-methyl-5-(phosphooxymethyl)pyrimidine <=> 4-Amino-5-hydroxymethyl-2-methylpyrimidine diphosphate. Reaction R04509 (BJAB07104_00829), as in step 3 of reaction sequence 37.
8) 4-Amino-5-hydroxymethyl-2-methylpyrimidine diphosphate + 2-(2-Carboxy-4-methylthiazol-5-yl)ethyl phosphate <=> Thiamin monophosphate. 4-Amino-5-hydroxymethyl-2-methylpyrimidine diphosphate + 2-(2-Carboxy-4-methylthiazol-5-yl)ethyl phosphate <=> Thiamin monophosphate + Diphosphate + CO2 (R10712, EC 2.5.1.3). Catalysed by thiamine-phosphate pyrophosphorylase: BJAB07104_02832.
9) Thiamin monophosphate <=> Thiamin diphosphate. ATP + Thiamin monophosphate <=> ADP + Thiamin diphosphate (R00617, EC 2.7.4.16). Catalysed by thiamine-monophosphate kinase: BJAB07104_03689.

Reaction sequence 66 (genes listed for only part of it):
1) L-Tyrosine <=> 3-(4-Hydroxyphenyl)pyruvate. L-Tyrosine + 2-Oxoglutarate <=> 3-(4-Hydroxyphenyl)pyruvate + L-Glutamate (R00734, EC 2.6.1.1, 2.6.1.57, 2.6.1.9). Catalysed by aspartate aminotransferase: BJAB07104_02875; histidinol-phosphate aminotransferase: BJAB07104_00682; aromatic-amino-acid transaminase: BJAB07104_00112.
2) 3-(4-Hydroxyphenyl)pyruvate <=> Homogentisate. 3-(4-Hydroxyphenyl)pyruvate + Oxygen <=> Homogentisate + CO2 (R02521, EC 1.13.11.27). Catalysed by 4-hydroxyphenylpyruvate dioxygenase: BJAB07104_03714.
3) Homogentisate <=> 4-Maleylacetoacetate. Reaction R02519. No gene is listed for this step.
4) 4-Maleylacetoacetate <=> 4-Fumarylacetoacetate (R03181, EC 5.2.1.2). Catalysed by maleylacetoacetate isomerase: BJAB07104_03711.
5) 4-Fumarylacetoacetate <=> Acetoacetate + Fumarate. Acetoacetate + Fumarate <=> 4-Fumarylacetoacetate + H2O (R01364, EC 3.7.1.2). Catalysed by fumarylacetoacetase: BJAB07104_03710.

Reaction sequence 67 (genes listed for only part of it):
1) L-Valine <=> 3-Methyl-2-oxobutanoic acid. Reaction R01214 (BJAB07104_03244), as in step 5 of reaction sequence 4.
2) 3-Methyl-2-oxobutanoic acid <=> 2-Dehydropantoate. 5,10-Methylenetetrahydrofolate + 3-Methyl-2-oxobutanoic acid + H2O <=> Tetrahydrofolate + 2-Dehydropantoate (R01226, EC 2.1.2.11). Catalysed by 3-methyl-2-oxobutanoate hydroxymethyltransferase: BJAB07104_00635.
3) 2-Dehydropantoate <=> (R)-Pantoate. Reaction R02472. No gene is listed for this step.
4) New starting compound: L-Aspartate <=> beta-Alanine. L-Aspartate <=> beta-Alanine + CO2 (R00489, EC 4.1.1.11). Catalysed by aspartate 1-decarboxylase: BJAB07104_00834.
5) (R)-Pantoate + beta-Alanine <=> Pantothenate. ATP + (R)-Pantoate + beta-Alanine <=> AMP + Diphosphate + Pantothenate (R02473, EC 6.3.2.1). Catalysed by pantoate--beta-alanine ligase: BJAB07104_00636.

Reaction sequence 68 (genes listed for only part of it):
1) AMP <=> IMP. Reaction R00181. No gene is listed for this step.
2) IMP <=> Inosine. IMP + H2O <=> Inosine + Orthophosphate (R01126, EC 3.1.3.5, 3.1.3.-). Catalysed by 5'-nucleotidase: BJAB07104_01956; 5'/3'-nucleotidase: BJAB07104_02797; GMP/IMP 5'-nucleotidase: BJAB07104_01659.
3) From the substrate of step 1: AMP <=> Adenosine. AMP + H2O <=> Adenosine + Orthophosphate (R00183, EC 3.1.3.5). Catalysed by 5'-nucleotidase: BJAB07104_01956; 5'/3'-nucleotidase: BJAB07104_02797.
4) Adenosine <=> Inosine. Adenosine + H2O <=> Inosine + Ammonia (R01560, EC 3.5.4.4). Catalysed by adenosine deaminase: BJAB07104_00709; purine-nucleoside/S-methyl-5'-thioadenosine phosphorylase / adenosine deaminase: BJAB07104_00846.
5) Inosine <=> Hypoxanthine. Inosine + Orthophosphate <=> Hypoxanthine + alpha-D-Ribose 1-phosphate (R01863, EC 2.4.2.1). Catalysed by purine-nucleoside/S-methyl-5'-thioadenosine phosphorylase / adenosine deaminase: BJAB07104_00846; purine/pyrimidine-nucleoside phosphorylase: BJAB07104_00382.
6) Hypoxanthine <=> Xanthine. Reaction R01768 or R01769. No gene is listed for this step.
7) Xanthine <=> Urate. Reaction R02103 or R02107. No gene is listed for this step.

Reaction sequence 69 (genes listed for only part of it):
1) L-Glutamate <=> 4-Aminobutanoate. Reaction R00261. No gene is listed for this step.
2) 4-Aminobutanoate <=> Succinate semialdehyde. 4-Aminobutanoate + 2-Oxoglutarate <=> Succinate semialdehyde + L-Glutamate (R01648, EC 2.6.1.19). Catalysed by 4-aminobutyrate aminotransferase: BJAB07104_03570.
3) Succinate semialdehyde <=> Succinate. Succinate semialdehyde + NAD+ + H2O <=> Succinate + NADH + H+ (R00713, EC 1.2.1.16). Catalysed by succinate-semialdehyde dehydrogenase / glutarate-semialdehyde dehydrogenase: BJAB07104_00857, BJAB07104_02390, BJAB07104_03569. Alternatively: Succinate semialdehyde + NADP+ + H2O <=> Succinate + NADPH + H+ (R00714, EC 1.2.1.16, 1.2.1.79). Catalysed by succinate-semialdehyde dehydrogenase / glutarate-semialdehyde dehydrogenase: BJAB07104_00857, BJAB07104_02390, BJAB07104_03569.

Reaction sequence 70 (genes listed for only part of it):
1) L-Methionine <=> S-Adenosyl-L-methionine. Orthophosphate + Diphosphate + S-Adenosyl-L-methionine <=> ATP + L-Methionine + H2O (R00177, EC 2.5.1.6). Catalysed by S-adenosylmethionine synthetase: BJAB07104_02188.
2) S-Adenosyl-L-methionine <=> S-Adenosyl-L-homocysteine. S-Adenosyl-L-methionine + DNA cytosine <=> S-Adenosyl-L-homocysteine + 5-Methylcytosine in DNA (R04858, EC 2.1.1.37). Catalysed by DNA (cytosine-5)-methyltransferase 1: BJAB07104_00941, BJAB07104_p0019.
3) S-Adenosyl-L-homocysteine <=> L-Homocysteine. S-Adenosyl-L-homocysteine + H2O <=> Adenosine + L-Homocysteine (R00192, EC 3.13.2.1). Catalysed by adenosylhomocysteinase: BJAB07104_02693.
4) L-Serine + L-Homocysteine <=> L-Cystathionine. Reaction R01290. No gene is listed for this step.

Reaction sequence 71 (genes listed for only part of it):
1) Tetrahydrofolate <=> 5,10-Methylenetetrahydrofolate. 5,10-Methylenetetrahydrofolate + Glycine + H2O <=> Tetrahydrofolate + L-Serine (R00945, EC 2.1.2.1). Catalysed by glycine hydroxymethyltransferase: BJAB07104_02664.
2) 5,10-Methylenetetrahydrofolate <=> 5,10-Methenyltetrahydrofolate. 5,10-Methylenetetrahydrofolate + NADP+ <=> 5,10-Methenyltetrahydrofolate + NADPH (R01220, EC 1.5.1.5). Catalysed by methylenetetrahydrofolate dehydrogenase (NADP+) / methenyltetrahydrofolate cyclohydrolase: BJAB07104_03010.
3) 5,10-Methenyltetrahydrofolate <=> 10-Formyltetrahydrofolate. 5,10-Methenyltetrahydrofolate + H2O <=> 10-Formyltetrahydrofolate + H+ (R01655, EC 3.5.4.9). Catalysed by methylenetetrahydrofolate dehydrogenase (NADP+) / methenyltetrahydrofolate cyclohydrolase: BJAB07104_03010.
4) 10-Formyltetrahydrofolate <=> Tetrahydrofolate. Reaction R00943. No gene is listed for this step.

Reaction sequence 72 (genes listed for only part of it):
1) beta-D-Glucose 6-phosphate <=> D-Glucono-1,5-lactone 6-phosphate. Reaction R02736. No gene is listed for this step.
2) D-Glucono-1,5-lactone 6-phosphate <=> 6-Phospho-D-gluconate. Reaction R02035 (BJAB07104_02402), as in step 2 of reaction sequence 57.
3) 6-Phospho-D-gluconate <=> 2-Dehydro-3-deoxy-6-phospho-D-gluconate. 6-Phospho-D-gluconate <=> 2-Dehydro-3-deoxy-6-phospho-D-gluconate + H2O (R02036, EC 4.2.1.12). Catalysed by phosphogluconate dehydratase: BJAB07104_00540.
4) 2-Dehydro-3-deoxy-6-phospho-D-gluconate <=> D-Glyceraldehyde 3-phosphate + Pyruvate (R05605, EC 4.1.2.14). Catalysed by 2-dehydro-3-deoxyphosphogluconate aldolase / (4S)-4-hydroxy-2-oxoglutarate aldolase: BJAB07104_00541.

Reaction sequence 73 (genes listed for only part of it):
1) Sulfate <=> Adenylyl sulfate. ATP + Sulfate <=> Diphosphate + Adenylyl sulfate (R00529, EC 2.7.7.4). Catalysed by sulfate adenylyltransferase subunit 1: BJAB07104_01100; sulfate adenylyltransferase subunit 2: BJAB07104_01099.
2) Adenylyl sulfate <=> 3'-Phosphoadenylyl sulfate. Reaction R00509. No gene is listed for this step.
3) 3'-Phosphoadenylyl sulfate <=> Sulfite. Thioredoxin + 3'-Phosphoadenylyl sulfate <=> Thioredoxin disulfide + Sulfite + Adenosine 3',5'-bisphosphate (R02021, EC 1.8.4.8). Catalysed by phosphoadenosine phosphosulfate reductase: BJAB07104_03109.
4) Sulfite <=> Hydrogen sulfide. Hydrogen sulfide + 3 NADP+ + 3 H2O <=> Sulfite + 3 NADPH + 3 H+ (R00858, EC 1.8.1.2). Catalysed by sulfite reductase (NADPH) flavoprotein alpha-component: BJAB07104_03135; sulfite reductase (NADPH) hemoprotein beta-component: BJAB07104_03182.

Reaction sequence 74 (genes listed for only part of it):
1) Pyruvate <=> (R)-2-Methylmalate. Reaction R07399. No gene is listed for this step.
2) (R)-2-Methylmalate <=> 2-Methylmaleate. (R)-2-Methylmalate <=> 2-Methylmaleate + H2O (R03896, EC 4.2.1.35). Catalysed by 3-isopropylmalate/(R)-2-methylmalate dehydratase large subunit: BJAB07104_00471; 3-isopropylmalate/(R)-2-methylmalate dehydratase small subunit: BJAB07104_00472.
3) 2-Methylmaleate <=> D-erythro-3-Methylmalate. 2-Methylmaleate + H2O <=> D-erythro-3-Methylmalate (R03898, EC 4.2.1.35). Catalysed by 3-isopropylmalate/(R)-2-methylmalate dehydratase large subunit: BJAB07104_00471; 3-isopropylmalate/(R)-2-methylmalate dehydratase small subunit: BJAB07104_00472.
4) D-erythro-3-Methylmalate <=> 2-Oxobutanoate. 2-Oxobutanoate + CO2 + NADH + H+ <=> D-erythro-3-Methylmalate + NAD+ (R00994, EC 1.1.1.85). Catalysed by 3-isopropylmalate dehydrogenase: BJAB07104_00474.

Reaction sequence 75:
1) Nitrate <=> Nitrite. Nitrite + Acceptor + H2O <=> Nitrate + Reduced acceptor (R00798, EC 1.7.99.-). Catalysed by assimilatory nitrate reductase catalytic subunit: BJAB07104_01614.
2) Nitrite <=> Ammonia. Ammonia + 3 NAD+ + 2 H2O <=> Nitrite + 3 NADH + 3 H+ (R00787, EC 1.7.1.15, 1.7.1.4). Catalysed by nitrite reductase (NADH) large subunit: BJAB07104_01612; nitrite reductase [NAD(P)H] large subunit: BJAB07104_01613. Alternatively: Ammonia + 3 NADP+ + 2 H2O <=> Nitrite + 3 NADPH + 3 H+ (R00789, EC 1.7.1.4). Catalysed by nitrite reductase [NAD(P)H] large subunit: BJAB07104_01613.

Reaction sequence 76 (genes listed for only part of it):
1) Acetyl-CoA <=> Malonyl-CoA. ATP + Acetyl-CoA + HCO3- <=> ADP + Orthophosphate + Malonyl-CoA (R00742, EC 6.4.1.2). Catalysed by acetyl-CoA carboxylase, biotin carboxylase subunit: BJAB07104_01604; acetyl-CoA carboxylase carboxyl transferase subunit alpha: BJAB07104_00659; acetyl-CoA carboxylase carboxyl transferase subunit beta: BJAB07104_03204; acetyl-CoA carboxylase biotin carboxyl carrier protein: BJAB07104_01605; acetyl-CoA/propionyl-CoA/long-chain acyl-CoA carboxylase, biotin carboxylase, biotin carboxyl carrier protein: BJAB07104_01437.
2) Malonyl-CoA <=> Malonyl-[acyl-carrier protein]. Malonyl-CoA + Acyl-carrier protein <=> CoA + Malonyl-[acyl-carrier protein] (R01626, EC 2.3.1.39). Catalysed by [acyl-carrier-protein] S-malonyltransferase: BJAB07104_00825.
3) From the substrate of step 1: Acetyl-CoA <=> Acetyl-[acyl-carrier protein]. Reaction R01624. No gene is listed for this step.
4) Acetyl-[acyl-carrier protein] + Malonyl-[acyl-carrier protein] <=> Acetoacetyl-[acp]. Reaction R04355 (BJAB07104_00121, BJAB07104_00576, BJAB07104_00864, BJAB07104_00579), as in step 1 of reaction sequence 1.

Reaction sequence 77 (genes listed for only part of it):
1) GMP <=> Guanosine. GMP + H2O <=> Guanosine + Orthophosphate (R01227, EC 3.1.3.5, 3.1.3.-). Catalysed by 5'-nucleotidase: BJAB07104_01956; 5'/3'-nucleotidase: BJAB07104_02797; GMP/IMP 5'-nucleotidase: BJAB07104_01659.
2) Guanosine <=> Guanine. Guanosine + Orthophosphate <=> Guanine + alpha-D-Ribose 1-phosphate (R02147, EC 2.4.2.1). Catalysed by purine-nucleoside/S-methyl-5'-thioadenosine phosphorylase / adenosine deaminase: BJAB07104_00846; purine/pyrimidine-nucleoside phosphorylase: BJAB07104_00382.
3) Guanine <=> Xanthine. Guanine + H2O <=> Xanthine + Ammonia (R01676, EC 3.5.4.3). Catalysed by guanine deaminase: BJAB07104_00028, BJAB07104_01478.
4) Xanthine <=> Urate. Reaction R02103 or R02107. No gene is listed for this step.

Reaction sequence 78 (genes listed for only part of it):
1) Dimethylallyl diphosphate + Isopentenyl diphosphate <=> Geranyl diphosphate. Dimethylallyl diphosphate + Isopentenyl diphosphate <=> Diphosphate + Geranyl diphosphate (R01658, EC 2.5.1.1). Catalysed by farnesyl diphosphate synthase: BJAB07104_03095.
2) Geranyl diphosphate + Isopentenyl diphosphate <=> trans,trans-Farnesyl diphosphate. Geranyl diphosphate + Isopentenyl diphosphate <=> Diphosphate + trans,trans-Farnesyl diphosphate (R02003, EC 2.5.1.10). Catalysed by farnesyl diphosphate synthase: BJAB07104_03095.
3) trans,trans-Farnesyl diphosphate + Isopentenyl diphosphate <=> Geranylgeranyl diphosphate. Reaction R02061. No gene is listed for this step.

Reaction sequence 79 (genes listed for only part of it):
1) Triacylglycerol <=> 1,2-Diacyl-sn-glycerol. Triacylglycerol + H2O <=> 1,2-Diacyl-sn-glycerol + Fatty acid (R02250, EC 3.1.1.3). Catalysed by triacylglycerol lipase: BJAB07104_03448.
2) 1,2-Diacyl-sn-glycerol <=> 1-Acylglycerol. 1,2-Diacyl-sn-glycerol + H2O <=> 1-Acylglycerol + Fatty acid (R02687, EC 3.1.1.3). Catalysed by triacylglycerol lipase: BJAB07104_03448.
3) 1-Acylglycerol <=> Glycerol. Reaction R01351. No gene is listed for this step.

Reaction sequence 80 (genes listed for only part of it):
1) Phosphoenolpyruvate <=> Oxaloacetate. Orthophosphate + Oxaloacetate <=> H2O + Phosphoenolpyruvate + CO2 (R00345, EC 4.1.1.31). Catalysed by phosphoenolpyruvate carboxylase: BJAB07104_03750.
2) Oxaloacetate <=> (S)-Malate. Reaction R00343. No gene is listed for this step.
3) (S)-Malate <=> Pyruvate + CO2. (S)-Malate + NADP+ <=> Pyruvate + CO2 + NADPH + H+ (R00216, EC 1.1.1.40). Catalysed by malate dehydrogenase (oxaloacetate-decarboxylating)(NADP+): BJAB07104_02697.
4) Pyruvate <=> Phosphoenolpyruvate. Reaction R00206. No gene is listed for this step.

Reaction sequence 81 (genes listed for only part of it):
1) alpha-D-Glucose <=> alpha-D-Glucose 6-phosphate. Reaction R01786 or R02189. No gene is listed for this step.
2) alpha-D-Glucose 6-phosphate <=> D-Glucose 1-phosphate. D-Glucose 1-phosphate <=> alpha-D-Glucose 6-phosphate (R00959, EC 5.4.2.2). Catalysed by phosphomannomutase / phosphoglucomutase: BJAB07104_00889.
3) D-Glucose 1-phosphate <=> UDP-glucose. UTP + D-Glucose 1-phosphate <=> Diphosphate + UDP-glucose (R00289, EC 2.7.7.9). Catalysed by UTP--glucose-1-phosphate uridylyltransferase: BJAB07104_00102.

Reaction sequence 82 (genes listed for only part of it):
1) D-Galactose <=> alpha-D-Galactose (R10619, EC 5.1.3.3). Catalysed by aldose 1-epimerase: BJAB07104_01061.
2) alpha-D-Galactose <=> alpha-D-Galactose 1-phosphate. Reaction R01092. No gene is listed for this step.
3) alpha-D-Galactose 1-phosphate + UDP-glucose <=> UDP-alpha-D-galactose + D-Glucose 1-phosphate. Reaction R00955. No gene is listed for this step.
4) UDP-alpha-D-galactose <=> UDP-glucose. UDP-glucose <=> UDP-alpha-D-galactose (R00291, EC 5.1.3.2). Catalysed by UDP-glucose 4-epimerase: BJAB07104_00105, BJAB07104_01629.

Reaction sequence 83 (genes listed for only part of it):
1) UDP-N-acetyl-alpha-D-glucosamine <=> UDP-N-acetyl-2-amino-2-deoxy-D-glucuronate. UDP-N-acetyl-alpha-D-glucosamine + 2 NAD+ + H2O <=> UDP-N-acetyl-2-amino-2-deoxy-D-glucuronate + 2 NADH + 2 H+ (R00421, EC 1.1.1.136). Catalysed by UDP-N-acetyl-D-glucosamine/UDP-N-acetyl-D-galactosamine dehydrogenase: BJAB07104_00090.
2) UDP-N-acetyl-2-amino-2-deoxy-D-glucuronate <=> UDP-N-acetyl-D-galactosaminuronic acid. Reaction R08706. No gene is listed for this step.
3) From the substrate of step 1: UDP-N-acetyl-alpha-D-glucosamine <=> UDP-N-acetyl-D-galactosamine. Reaction R00418. No gene is listed for this step.
4) UDP-N-acetyl-D-galactosamine <=> UDP-N-acetyl-D-galactosaminuronic acid. UDP-N-acetyl-D-galactosamine + 2 NAD+ + H2O <=> UDP-N-acetyl-D-galactosaminuronic acid + 2 NADH + 2 H+ (R06894, EC 1.1.1.-). Catalysed by UDP-N-acetyl-D-glucosamine/UDP-N-acetyl-D-galactosamine dehydrogenase: BJAB07104_00090.

Reaction sequence 84 (genes listed for only part of it):
1) S,S-Dimethyl-beta-propiothetin <=> 3-(Methylthio)propanoate. Reaction R10333. No gene is listed for this step.
2) 3-(Methylthio)propanoate <=> 3-(Methylthio)propanoyl-CoA. ATP + 3-(Methylthio)propanoate + CoA <=> AMP + Diphosphate + 3-(Methylthio)propanoyl-CoA (R10820, EC 6.2.1.44). Catalysed by 3-(methylthio)propionyl---CoA ligase: BJAB07104_00640, BJAB07104_01797.
3) 3-(Methylthio)propanoyl-CoA <=> 3-(Methylthio)acryloyl-CoA. 3-(Methylthio)propanoyl-CoA + Acceptor <=> 3-(Methylthio)acryloyl-CoA + Reduced acceptor (R11130, EC 1.3.99.41). Catalysed by 3-(methylsulfanyl)propanoyl-CoA dehydrogenase: BJAB07104_03222, BJAB07104_03223, BJAB07104_03399.
4) 3-(Methylthio)acryloyl-CoA <=> Methanethiol + Acetaldehyde. Reaction R10936. No gene is listed for this step.

Further reactions:
  (25R)-3alpha,7alpha,12alpha-Trihydroxy-5beta-cholestan-26-oyl-CoA <=> (25S)-3alpha,7alpha,12alpha-Trihydroxy-5beta-cholestan-26-oyl-CoA (R08734, EC 5.1.99.4). Catalysed by alpha-methylacyl-CoA racemase: BJAB07104_03186.
  (25R)-3alpha,7alpha-Dihydroxy-5beta-cholestanoyl-CoA <=> (25S)-3alpha,7alpha-Dihydroxy-5beta-cholestanoyl-CoA (R08739, EC 5.1.99.4). Catalysed by alpha-methylacyl-CoA racemase: BJAB07104_03186.
  3-Oxopropanoate <=> 3-Hydroxypropanoate. 3-Hydroxypropanoate + NADP+ <=> 3-Oxopropanoate + NADPH + H+ (R09289, EC 1.1.1.-). Catalysed by 3-hydroxy acid dehydrogenase / malonic semialdehyde reductase: BJAB07104_02879.
  3-Hydroxypropionyl-CoA <=> Propenoyl-CoA. 3-Hydroxypropionyl-CoA <=> Propenoyl-CoA + H2O (R03045, EC 4.2.1.17). Catalysed by enoyl-CoA hydratase: BJAB07104_00142, BJAB07104_01505, BJAB07104_02366; 3-hydroxyacyl-CoA dehydrogenase / enoyl-CoA hydratase / 3-hydroxybutyryl-CoA epimerase: BJAB07104_03189; 3-hydroxyacyl-CoA dehydrogenase / enoyl-CoA hydratase / 3-hydroxybutyryl-CoA epimerase / enoyl-CoA isomerase: BJAB07104_00365.
  Propanoyl-CoA <=> (S)-Methylmalonyl-CoA. ATP + Propanoyl-CoA + HCO3- <=> ADP + Orthophosphate + (S)-Methylmalonyl-CoA (R01859, EC 6.4.1.3). Catalysed by acetyl-CoA/propionyl-CoA/long-chain acyl-CoA carboxylase, biotin carboxylase, biotin carboxyl carrier protein: BJAB07104_01437.
  3-Oxo-OPC8-CoA <=> OPC6-CoA. OPC6-CoA + Acetyl-CoA <=> CoA + 3-Oxo-OPC8-CoA (R07891, EC 2.3.1.16). Catalysed by acetyl-CoA acyltransferase: BJAB07104_00364.
  3-Oxo-OPC6-CoA <=> OPC4-CoA. OPC4-CoA + Acetyl-CoA <=> CoA + 3-Oxo-OPC6-CoA (R07895, EC 2.3.1.16). Catalysed by acetyl-CoA acyltransferase: BJAB07104_00364.
  3-Oxo-OPC4-CoA <=> (+)-7-Isojasmonic acid CoA. (+)-7-Isojasmonic acid CoA + Acetyl-CoA <=> CoA + 3-Oxo-OPC4-CoA (R07899, EC 2.3.1.16). Catalysed by acetyl-CoA acyltransferase: BJAB07104_00364.
  Pyruvate <=> Phosphoenolpyruvate. ATP + Pyruvate + H2O <=> AMP + Phosphoenolpyruvate + Orthophosphate (R00199, EC 2.7.9.2). Catalysed by pyruvate, water dikinase: BJAB07104_02524.
  2-Oxoglutarate <=> L-Glutamate. L-Glutamate + NADP+ + H2O <=> 2-Oxoglutarate + Ammonia + NADPH + H+ (R00248, EC 1.4.1.13, 1.4.1.3, 1.4.1.4). Catalysed by glutamate dehydrogenase (NAD(P)+): BJAB07104_03422; glutamate dehydrogenase (NADP+): BJAB07104_01128; glutamate synthase (NADPH) large chain: BJAB07104_03477; glutamate synthase (NADPH) small chain: BJAB07104_03476.
  D-Erythrose 4-phosphate + Glycerone phosphate <=> Sedoheptulose 1,7-bisphosphate. Sedoheptulose 1,7-bisphosphate <=> Glycerone phosphate + D-Erythrose 4-phosphate (R01829, EC 4.1.2.13). Catalysed by fructose-bisphosphate aldolase, class II: BJAB07104_02161.
  5'-Methylthioadenosine <=> 5-Methylthio-D-ribose. 5'-Methylthioadenosine + H2O <=> Adenine + 5-Methylthio-D-ribose (R01401, EC 3.2.2.9). Catalysed by adenosylhomocysteine nucleosidase: BJAB07104_00060, BJAB07104_00790.
  5'-Methylthioadenosine <=> S-Methyl-5-thio-D-ribose 1-phosphate. 5'-Methylthioadenosine + Orthophosphate <=> Adenine + S-Methyl-5-thio-D-ribose 1-phosphate (R01402, EC 2.4.2.28). Catalysed by purine-nucleoside/S-methyl-5'-thioadenosine phosphorylase / adenosine deaminase: BJAB07104_00846.
  4-Methylthio-2-oxobutanoic acid <=> L-Methionine. 4-Methylthio-2-oxobutanoic acid + L-Glutamate <=> L-Methionine + 2-Oxoglutarate (R07396, EC 2.6.1.57). Catalysed by aromatic-amino-acid transaminase: BJAB07104_00112.
  5-Oxopentanoate <=> Glutarate. 5-Oxopentanoate + NAD+ + H2O <=> Glutarate + NADH + H+ (R02401, EC 1.2.1.20). Catalysed by succinate-semialdehyde dehydrogenase / glutarate-semialdehyde dehydrogenase: BJAB07104_00857, BJAB07104_02390, BJAB07104_03569.
  Glutarate <=> Glutaryl-CoA. Glutarate + Succinyl-CoA <=> Glutaryl-CoA + Succinate (R13035, EC 2.8.3.-). Catalysed by glutaryl-CoA transferase: BJAB07104_00714, BJAB07104_02375.
  Glutaryl-CoA <=> Crotonoyl-CoA. Glutaryl-CoA + Electron-transferring flavoprotein <=> Crotonoyl-CoA + Reduced electron-transferring flavoprotein + CO2 (R02488, EC 1.3.8.6). Catalysed by glutaryl-CoA dehydrogenase: BJAB07104_00712.
  Chorismate <=> Isochorismate (R01717, EC 5.4.4.2). Catalysed by isochorismate synthase: BJAB07104_02728.
  L-Lysine <=> D-Lysine (R00460, EC 5.1.1.10). Catalysed by amino-acid racemase: BJAB07104_02561.
  Hydroxypyruvate <=> D-Glycerate. D-Glycerate + NAD+ <=> Hydroxypyruvate + NADH + H+ (R01388, EC 1.1.1.81). Catalysed by glyoxylate/hydroxypyruvate/2-ketogluconate reductase: BJAB07104_02606.
  D-Glycerate <=> 2-Phospho-D-glycerate. D-Glycerate + ATP <=> 2-Phospho-D-glycerate + ADP (R08572, EC 2.7.1.165). Catalysed by glycerate 2-kinase: BJAB07104_02978.
  2-Phosphoglycolate <=> Glycolate. 2-Phosphoglycolate + H2O <=> Glycolate + Orthophosphate (R01334, EC 3.1.3.18). Catalysed by phosphoglycolate phosphatase: BJAB07104_00337, BJAB07104_00457, BJAB07104_00830, BJAB07104_03695.
  Hydroxypyruvate <=> D-Glycerate. D-Glycerate + NADP+ <=> Hydroxypyruvate + NADPH + H+ (R01392, EC 1.1.1.79, 1.1.1.81). Catalysed by glyoxylate/hydroxypyruvate/2-ketogluconate reductase: BJAB07104_02606.
  Glycine <=> Ammonia. Glycine + Tetrahydrofolate + NAD+ <=> 5,10-Methylenetetrahydrofolate + Ammonia + CO2 + NADH + H+ (R01221, EC 1.4.1.27). Catalysed by dihydrolipoyl dehydrogenase: BJAB07104_02013, BJAB07104_03037, BJAB07104_03273; glycine cleavage system H protein: BJAB07104_02175.
  Uridine <=> alpha-D-Ribose 1-phosphate. Uridine + Orthophosphate <=> Uracil + alpha-D-Ribose 1-phosphate (R01876, EC 2.4.2.2). Catalysed by purine/pyrimidine-nucleoside phosphorylase: BJAB07104_00382.
  D-Ribulose 1-phosphate <=> Glycerone phosphate. D-Ribulose 1-phosphate <=> Glycerone phosphate + Glycolaldehyde (R12696, EC 4.1.2.17). Catalysed by L-fuculose-phosphate aldolase: BJAB07104_00238.
  Demethylmenaquinol <=> Menaquinol. Demethylmenaquinol + S-Adenosyl-L-methionine <=> Menaquinol + S-Adenosyl-L-homocysteine (R09736, EC 2.1.1.163). Catalysed by demethylmenaquinone methyltransferase / 2-methoxy-6-polyprenyl-1,4-benzoquinol methylase: BJAB07104_00408.
  UDP-glucose <=> UDP-glucuronate. UDP-glucose + H2O + 2 NAD+ <=> UDP-glucuronate + 2 NADH + 2 H+ (R00286, EC 1.1.1.22). Catalysed by UDPglucose 6-dehydrogenase: BJAB07104_00096, BJAB07104_00103.
  trans-Cinnamate <=> cis-3-(3-Carboxyethenyl)-3,5-cyclohexadiene-1,2-diol. trans-Cinnamate + Oxygen + NADH + H+ <=> cis-3-(3-Carboxyethenyl)-3,5-cyclohexadiene-1,2-diol + NAD+ (R06783, EC 1.14.12.19). Catalysed by 3-phenylpropionate/trans-cinnamate dioxygenase ferredoxin reductase component: BJAB07104_01046.
  Coproporphyrin III <=> Fe-coproporphyrin III. Fe-coproporphyrin III + 2 H+ <=> Coproporphyrin III + Fe2+ (R11329, EC 4.99.1.9). Catalysed by protoporphyrin/coproporphyrin ferrochelatase: BJAB07104_00436.
  3-Hydroxy-L-kynurenine <=> 3-Hydroxyanthranilate. 3-Hydroxy-L-kynurenine + H2O <=> 3-Hydroxyanthranilate + L-Alanine (R02668, EC 3.7.1.3). Catalysed by kynureninase: BJAB07104_01665.
  D-Mannose 6-phosphate <=> D-Mannose 1-phosphate (R01818, EC 5.4.2.8). Catalysed by phosphomannomutase: BJAB07104_00106; phosphomannomutase / phosphoglucomutase: BJAB07104_00889.
  Oxaloacetate <=> L-Aspartate. L-Aspartate + 2-Oxoglutarate <=> Oxaloacetate + L-Glutamate (R00355, EC 2.6.1.1). Catalysed by aspartate aminotransferase: BJAB07104_02875.
  Pyruvate <=> L-Alanine. L-Alanine + 2-Oxoglutarate <=> Pyruvate + L-Glutamate (R00258, EC 2.6.1.2). Catalysed by alanine-synthesizing transaminase: BJAB07104_02252.
  Anthraniloyl-CoA <=> 2-Methylquinolin-4-ol. Anthraniloyl-CoA + 2 Malonyl-CoA <=> 2-Methylquinolin-4-ol + 3 CO2 + 3 CoA (R12049, EC 2.3.1.-). Catalysed by acyl carrier protein: BJAB07104_00564, BJAB07104_00565, BJAB07104_00827.
  Indoleglycerol phosphate <=> Indole. Indoleglycerol phosphate <=> Indole + D-Glyceraldehyde 3-phosphate (R02340, EC 4.2.1.20). Catalysed by tryptophan synthase alpha chain: BJAB07104_03205; tryptophan synthase beta chain: BJAB07104_02023, BJAB07104_03211.
  5,10-Methylenetetrahydrofolate <=> 5-Methyltetrahydrofolate. 5-Methyltetrahydrofolate + NAD+ <=> 5,10-Methylenetetrahydrofolate + NADH + H+ (R07168, EC 1.5.1.54). Catalysed by methylenetetrahydrofolate reductase (NADH): BJAB07104_01873, BJAB07104_02694.
  D-Glyceraldehyde 3-phosphate <=> 3-Phospho-D-glycerate. D-Glyceraldehyde 3-phosphate + NADP+ + H2O <=> 3-Phospho-D-glycerate + NADPH + H+ (R01058, EC 1.2.1.9). Catalysed by glyceraldehyde-3-phosphate dehydrogenase (NADP+): BJAB07104_00544.
  2-[(2-Aminoethylcarbamoyl)methyl]-2-hydroxybutanedioate <=> 2-[(L-Alanin-3-ylcarbamoyl)methyl]-3-(2-aminoethylcarbamoyl)-2-hydroxypropanoate. ATP + 2-[(2-Aminoethylcarbamoyl)methyl]-2-hydroxybutanedioate + L-2,3-Diaminopropanoate <=> AMP + Diphosphate + 2-[(L-Alanin-3-ylcarbamoyl)methyl]-3-(2-aminoethylcarbamoyl)-2-hydroxypropanoate (R12311, EC 6.3.2.55). Catalysed by 2-[(L-alanin-3-ylcarbamoyl)methyl]-3-(2-aminoethylcarbamoyl)-2-hydroxypropanoate/diaminobutyryl-citryl-ethanolamine synthase: BJAB07104_02077.
  2-[(L-Alanin-3-ylcarbamoyl)methyl]-3-(2-aminoethylcarbamoyl)-2-hydroxypropanoate <=> Staphyloferrin B. ATP + 2-[(L-Alanin-3-ylcarbamoyl)methyl]-3-(2-aminoethylcarbamoyl)-2-hydroxypropanoate + 2-Oxoglutarate <=> AMP + Diphosphate + Staphyloferrin B (R12312, EC 6.3.2.56). Catalysed by staphyloferrin B/achromobactin synthase: BJAB07104_02076.
  Thiamin monophosphate <=> Thiamine. Thiamin monophosphate + H2O <=> Thiamine + Orthophosphate (R02135, EC 3.1.3.100). Catalysed by ribosome biogenesis GTPase / thiamine phosphate phosphatase: BJAB07104_00585.
  2-trans,6-trans-Farnesal <=> Farnesoic acid. 2-trans,6-trans-Farnesal + NAD+ + H2O <=> Farnesoic acid + NADH + H+ (R08146, EC 1.2.1.3). Catalysed by aldehyde dehydrogenase (NAD+): BJAB07104_02767.
  L-Threonine <=> 2-Oxobutanoate. L-Threonine <=> 2-Oxobutanoate + Ammonia (R00996, EC 4.3.1.19). Catalysed by threonine dehydratase: BJAB07104_01712, BJAB07104_03126.
  S-Adenosyl-L-homocysteine <=> S-Ribosyl-L-homocysteine. S-Adenosyl-L-homocysteine + H2O <=> S-Ribosyl-L-homocysteine + Adenine (R00194, EC 3.2.2.9). Catalysed by adenosylhomocysteine nucleosidase: BJAB07104_00060, BJAB07104_00790.
  7,8-Dihydroneopterin 3'-triphosphate <=> 6-Pyruvoyltetrahydropterin. 7,8-Dihydroneopterin 3'-triphosphate <=> 6-Pyruvoyltetrahydropterin + Triphosphate (R04286, EC 4.2.3.12). Catalysed by 6-pyruvoyltetrahydropterin/6-carboxytetrahydropterin synthase: BJAB07104_02139.
  Ammonia <=> L-Glutamine. ATP + L-Glutamate + Ammonia <=> ADP + Orthophosphate + L-Glutamine (R00253, EC 6.3.1.2). Catalysed by glutamine synthetase: BJAB07104_02707.
  Very-long-chain acyl-CoA <=> Very-long-chain alpha-carboxyacyl-CoA. ATP + Very-long-chain acyl-CoA + HCO3- <=> ADP + Orthophosphate + Very-long-chain alpha-carboxyacyl-CoA (R13256, EC 6.4.1.-). Catalysed by acetyl-CoA/propionyl-CoA/long-chain acyl-CoA carboxylase, biotin carboxylase, biotin carboxyl carrier protein: BJAB07104_01437.
  (2R)-3-Sulfolactate <=> 3-Sulfopyruvate. (2R)-3-Sulfolactate + NAD+ <=> 3-Sulfopyruvate + NADH + H+ (R07136, EC 1.1.1.37). Catalysed by malate dehydrogenase: BJAB07104_03310.
  L-Aspartate 4-semialdehyde <=> L-2,4-Diaminobutanoate. L-Glutamate + L-Aspartate 4-semialdehyde <=> 2-Oxoglutarate + L-2,4-Diaminobutanoate (R06977, EC 2.6.1.76). Catalysed by diaminobutyrate-2-oxoglutarate transaminase: BJAB07104_02818.
  Propanoyl-CoA <=> Propenoyl-CoA. Electron-transferring flavoprotein + Propanoyl-CoA <=> Reduced electron-transferring flavoprotein + Propenoyl-CoA (R04432, EC 1.3.8.1). Catalysed by butyryl-CoA dehydrogenase: BJAB07104_00141.
  3-Oxopropanoate <=> Acetyl-CoA. 3-Oxopropanoate + CoA + NAD+ <=> Acetyl-CoA + CO2 + NADH + H+ (R00705, EC 1.2.1.18, 1.2.1.27). Catalysed by malonate-semialdehyde dehydrogenase (acetylating) / methylmalonate-semialdehyde dehydrogenase: BJAB07104_00138, BJAB07104_02595, BJAB07104_02773.
  3-Oxopropanoate <=> Acetyl-CoA. 3-Oxopropanoate + CoA + NADP+ <=> Acetyl-CoA + CO2 + NADPH + H+ (R00706, EC 1.2.1.18). Catalysed by malonate-semialdehyde dehydrogenase (acetylating) / methylmalonate-semialdehyde dehydrogenase: BJAB07104_00138, BJAB07104_02595, BJAB07104_02773.

This pathway is Metabolic pathways - Acinetobacter baumannii BJAB07104.
KEGG pathway abj01100
